Metabolite Repair in an organism or community that the file does not name
Subsystem of SRR9219842.asm1 (Gibbons-Lab/2021_microbiome_course_data), a genome-scale metabolic model of an organism or community that the file does not name. It holds 8 reactions and 2 genes.
The model file names no subsystems; reactions are grouped by the subsystem or pathway that their identifiers have in BiGG, VMH, KEGG or MetaCyc, so a group may be only a fragment of its pathway.

reaction | equation | compartment | EC | gene rule | PMID
NADHHR: NADH hydratase | H2O + NADH -> (R)-NADHX | cytosol | - | k141_1136_120 (can also be spontaneous) | -
NADHXE: NADHX epimerase | Adenosine 5'-(3-{5-[(2S)-5-carbamoyl-2-hydroxy-3,4-dihydropyridin-1-yl]-5-deoxy-?-D-ribofuranosyl} dihydrogen diphosphate) <-> (R)-NADHX | cytosol | - | k141_1074_218 | -
NADHHS: NADH hydratase | H2O + NADH -> Adenosine 5'-(3-{5-[(2S)-5-carbamoyl-2-hydroxy-3,4-dihydropyridin-1-yl]-5-deoxy-?-D-ribofuranosyl} dihydrogen diphosphate) | cytosol | - | k141_1136_120 (can also be spontaneous) | -
NADHXD: NADHX dehydratase | ADP + Adenosine 5'-(3-{5-[(2S)-5-carbamoyl-2-hydroxy-3,4-dihydropyridin-1-yl]-5-deoxy-?-D-ribofuranosyl} dihydrogen diphosphate) -> AMP + H+ + NADH + Phosphate | cytosol | - | k141_1074_218 | -
NADPHHR: NADPH hydratase | H2O + NADPH -> (R)-NADPHX | cytosol | - | k141_1136_120 (can also be spontaneous) | -
NADPHXE: NADPHX epimerase | (R)-NADPHX <-> (S)-NADPHX | cytosol | - | k141_1074_218 | -
NADPHXD: NADPHX dehydratase | ADP + (S)-NADPHX -> AMP + H+ + NADPH + Phosphate | cytosol | - | k141_1074_218 | -
NADPHHS: NADPH hydratase | H2O + NADPH -> (S)-NADPHX | cytosol | - | k141_1136_120 (can also be spontaneous) | -

Genes: k141_1136_120, k141_1074_218